# Fatty acid metabolism - Blautia argi
KEGG pathway blau01212
Organism: Blautia argi (Prokaryotes > Bacteria > Clostridia > Blautia)
Genes are placed on KEGG's reference pathway by orthology. The organism may not use every step.
Class: Pathway map

[Fatty acid biosynthesis, elongation (module M00083, complete in this genome)]
(1) Acetyl-[acyl-carrier protein] + Malonyl-[acyl-carrier protein] => Acetoacetyl-[acp]. Acetyl-[acyl-carrier protein] + Malonyl-[acyl-carrier protein] <=> Acetoacetyl-[acp] + CO2 + Acyl-carrier protein (R04355, EC 2.3.1.179). Catalysed by 3-oxoacyl-[acyl-carrier-protein] synthase II: fabF (DQQ01_05910).
(2) Acetoacetyl-[acp] => (3R)-3-Hydroxybutanoyl-[acyl-carrier protein]. (3R)-3-Hydroxybutanoyl-[acyl-carrier protein] + NADP+ <=> Acetoacetyl-[acp] + NADPH + H+ (R04533, EC 1.1.1.100). Catalysed by 3-oxoacyl-[acyl-carrier protein] reductase: DQQ01_05905, DQQ01_11855.
(3) (3R)-3-Hydroxybutanoyl-[acyl-carrier protein] => But-2-enoyl-[acyl-carrier protein]. (3R)-3-Hydroxybutanoyl-[acyl-carrier protein] <=> But-2-enoyl-[acyl-carrier protein] + H2O (R04428, EC 4.2.1.59). Catalysed by 3-hydroxyacyl-[acyl-carrier-protein] dehydratase: DQQ01_05920.
(4) But-2-enoyl-[acyl-carrier protein] => Butyryl-[acp]. Butyryl-[acp] + NAD+ <=> But-2-enoyl-[acyl-carrier protein] + NADH + H+ (R04429, EC 1.3.1.9). Catalysed by enoyl-[acyl-carrier protein] reductase / trans-2-enoyl-CoA reductase (NAD+): DQQ01_05675.
(5) Butyryl-[acp] + Malonyl-[acyl-carrier protein] => 3-Oxohexanoyl-[acp]. Butyryl-[acp] + Malonyl-[acyl-carrier protein] <=> 3-Oxohexanoyl-[acp] + CO2 + Acyl-carrier protein (R04952, EC 2.3.1.179). Catalysed by 3-oxoacyl-[acyl-carrier-protein] synthase II: fabF.
(6) 3-Oxohexanoyl-[acp] => (3R)-3-Hydroxyhexanoyl-[acyl-carrier protein]. (3R)-3-Hydroxyhexanoyl-[acyl-carrier protein] + NADP+ <=> 3-Oxohexanoyl-[acp] + NADPH + H+ (R04953, EC 1.1.1.100). Catalysed by 3-oxoacyl-[acyl-carrier protein] reductase: DQQ01_05905, DQQ01_11855.
(7) (3R)-3-Hydroxyhexanoyl-[acyl-carrier protein] => trans-Hex-2-enoyl-[acp]. (3R)-3-Hydroxyhexanoyl-[acyl-carrier protein] <=> trans-Hex-2-enoyl-[acp] + H2O (R04954, EC 4.2.1.59). Catalysed by 3-hydroxyacyl-[acyl-carrier-protein] dehydratase: DQQ01_05920.
(8) trans-Hex-2-enoyl-[acp] => Hexanoyl-[acp]. Hexanoyl-[acp] + NAD+ <=> trans-Hex-2-enoyl-[acp] + NADH + H+ (R04955, EC 1.3.1.9). Catalysed by enoyl-[acyl-carrier protein] reductase / trans-2-enoyl-CoA reductase (NAD+): DQQ01_05675.
(9) Hexanoyl-[acp] + Malonyl-[acyl-carrier protein] => 3-Oxooctanoyl-[acp]. Hexanoyl-[acp] + Malonyl-[acyl-carrier protein] <=> 3-Oxooctanoyl-[acp] + CO2 + Acyl-carrier protein (R04957, EC 2.3.1.179). Catalysed by 3-oxoacyl-[acyl-carrier-protein] synthase II: fabF.
(10) 3-Oxooctanoyl-[acp] => (3R)-3-Hydroxyoctanoyl-[acyl-carrier protein]. (3R)-3-Hydroxyoctanoyl-[acyl-carrier protein] + NADP+ <=> 3-Oxooctanoyl-[acp] + NADPH + H+ (R04536, EC 1.1.1.100). Catalysed by 3-oxoacyl-[acyl-carrier protein] reductase: DQQ01_05905, DQQ01_11855.
(11) (3R)-3-Hydroxyoctanoyl-[acyl-carrier protein] => trans-Oct-2-enoyl-[acp]. (3R)-3-Hydroxyoctanoyl-[acyl-carrier protein] <=> trans-Oct-2-enoyl-[acp] + H2O (R04537, EC 4.2.1.59). Catalysed by 3-hydroxyacyl-[acyl-carrier-protein] dehydratase: DQQ01_05920.
(12) trans-Oct-2-enoyl-[acp] => Octanoyl-[acp]. Octanoyl-[acp] + NAD+ <=> trans-Oct-2-enoyl-[acp] + NADH + H+ (R04958, EC 1.3.1.9). Catalysed by enoyl-[acyl-carrier protein] reductase / trans-2-enoyl-CoA reductase (NAD+): DQQ01_05675.
(13) Octanoyl-[acp] + Malonyl-[acyl-carrier protein] => 3-Oxodecanoyl-[acp]. Octanoyl-[acp] + Malonyl-[acyl-carrier protein] <=> 3-Oxodecanoyl-[acp] + CO2 + Acyl-carrier protein (R04960, EC 2.3.1.179). Catalysed by 3-oxoacyl-[acyl-carrier-protein] synthase II: fabF.
(14) 3-Oxodecanoyl-[acp] => (3R)-3-Hydroxydecanoyl-[acyl-carrier protein]. (3R)-3-Hydroxydecanoyl-[acyl-carrier protein] + NADP+ <=> 3-Oxodecanoyl-[acp] + NADPH (R04534, EC 1.1.1.100). Catalysed by 3-oxoacyl-[acyl-carrier protein] reductase: DQQ01_05905, DQQ01_11855.
(15) (3R)-3-Hydroxydecanoyl-[acyl-carrier protein] => trans-Dec-2-enoyl-[acp]. (3R)-3-Hydroxydecanoyl-[acyl-carrier protein] <=> trans-Dec-2-enoyl-[acp] + H2O (R04535, EC 4.2.1.59). Catalysed by 3-hydroxyacyl-[acyl-carrier-protein] dehydratase: DQQ01_05920.
(16) trans-Dec-2-enoyl-[acp] => Decanoyl-[acp]. Decanoyl-[acp] + NAD+ <=> trans-Dec-2-enoyl-[acp] + NADH + H+ (R04961, EC 1.3.1.9). Catalysed by enoyl-[acyl-carrier protein] reductase / trans-2-enoyl-CoA reductase (NAD+): DQQ01_05675.
(17) Decanoyl-[acp] + Malonyl-[acyl-carrier protein] => 3-Oxododecanoyl-[acp]. Decanoyl-[acp] + Malonyl-[acyl-carrier protein] <=> 3-Oxododecanoyl-[acp] + CO2 + Acyl-carrier protein (R04963, EC 2.3.1.179). Catalysed by 3-oxoacyl-[acyl-carrier-protein] synthase II: fabF.
(18) 3-Oxododecanoyl-[acp] => (3R)-3-Hydroxydodecanoyl-[acyl-carrier protein]. (3R)-3-Hydroxydodecanoyl-[acyl-carrier protein] + NADP+ <=> 3-Oxododecanoyl-[acp] + NADPH + H+ (R04964, EC 1.1.1.100). Catalysed by 3-oxoacyl-[acyl-carrier protein] reductase: DQQ01_05905, DQQ01_11855.
(19) (3R)-3-Hydroxydodecanoyl-[acyl-carrier protein] => trans-Dodec-2-enoyl-[acp]. (3R)-3-Hydroxydodecanoyl-[acyl-carrier protein] <=> trans-Dodec-2-enoyl-[acp] + H2O (R04965, EC 4.2.1.59). Catalysed by 3-hydroxyacyl-[acyl-carrier-protein] dehydratase: DQQ01_05920.
(20) trans-Dodec-2-enoyl-[acp] => Dodecanoyl-[acyl-carrier protein]. Dodecanoyl-[acyl-carrier protein] + NAD+ <=> trans-Dodec-2-enoyl-[acp] + NADH + H+ (R04724, EC 1.3.1.9). Catalysed by enoyl-[acyl-carrier protein] reductase / trans-2-enoyl-CoA reductase (NAD+): DQQ01_05675.
(21) Dodecanoyl-[acyl-carrier protein] + Malonyl-[acyl-carrier protein] => 3-Oxotetradecanoyl-[acp]. Dodecanoyl-[acyl-carrier protein] + Malonyl-[acyl-carrier protein] <=> 3-Oxotetradecanoyl-[acp] + CO2 + Acyl-carrier protein (R04726, EC 2.3.1.179). Catalysed by 3-oxoacyl-[acyl-carrier-protein] synthase II: fabF.
(22) 3-Oxotetradecanoyl-[acp] => (3R)-3-Hydroxytetradecanoyl-[acyl-carrier protein]. (3R)-3-Hydroxytetradecanoyl-[acyl-carrier protein] + NADP+ <=> 3-Oxotetradecanoyl-[acp] + NADPH + H+ (R04566, EC 1.1.1.100). Catalysed by 3-oxoacyl-[acyl-carrier protein] reductase: DQQ01_05905, DQQ01_11855.
(23) (3R)-3-Hydroxytetradecanoyl-[acyl-carrier protein] => trans-Tetradec-2-enoyl-[acp]. (3R)-3-Hydroxytetradecanoyl-[acyl-carrier protein] <=> trans-Tetradec-2-enoyl-[acp] + H2O (R04568, EC 4.2.1.59). Catalysed by 3-hydroxyacyl-[acyl-carrier-protein] dehydratase: DQQ01_05920.
(24) trans-Tetradec-2-enoyl-[acp] => Tetradecanoyl-[acp]. Tetradecanoyl-[acp] + NAD+ <=> trans-Tetradec-2-enoyl-[acp] + NADH + H+ (R04966, EC 1.3.1.9). Catalysed by enoyl-[acyl-carrier protein] reductase / trans-2-enoyl-CoA reductase (NAD+): DQQ01_05675.
(25) Tetradecanoyl-[acp] + Malonyl-[acyl-carrier protein] => 3-Oxohexadecanoyl-[acp]. Tetradecanoyl-[acp] + Malonyl-[acyl-carrier protein] <=> 3-Oxohexadecanoyl-[acp] + CO2 + Acyl-carrier protein (R04968, EC 2.3.1.179). Catalysed by 3-oxoacyl-[acyl-carrier-protein] synthase II: fabF.
(26) 3-Oxohexadecanoyl-[acp] => (3R)-3-Hydroxypalmitoyl-[acyl-carrier protein]. (3R)-3-Hydroxypalmitoyl-[acyl-carrier protein] + NADP+ <=> 3-Oxohexadecanoyl-[acp] + NADPH + H+ (R04543, EC 1.1.1.100). Catalysed by 3-oxoacyl-[acyl-carrier protein] reductase: DQQ01_05905, DQQ01_11855.
(27) (3R)-3-Hydroxypalmitoyl-[acyl-carrier protein] => trans-Hexadec-2-enoyl-[acp]. (3R)-3-Hydroxypalmitoyl-[acyl-carrier protein] <=> trans-Hexadec-2-enoyl-[acp] + H2O (R04544, EC 4.2.1.59). Catalysed by 3-hydroxyacyl-[acyl-carrier-protein] dehydratase: DQQ01_05920.
(28) trans-Hexadec-2-enoyl-[acp] => Hexadecanoyl-[acp]. Hexadecanoyl-[acp] + NAD+ <=> trans-Hexadec-2-enoyl-[acp] + NADH + H+ (R04969, EC 1.3.1.9). Catalysed by enoyl-[acyl-carrier protein] reductase / trans-2-enoyl-CoA reductase (NAD+): DQQ01_05675.

[Fatty acid biosynthesis, initiation (module M00082, partly present)]
(1) Acetyl-CoA => Malonyl-CoA. ATP + Acetyl-CoA + HCO3- <=> ADP + Orthophosphate + Malonyl-CoA (R00742, EC 6.4.1.2). Catalysed by acetyl-CoA carboxylase biotin carboxyl carrier protein: accB (DQQ01_05915).
(2) Malonyl-CoA => Malonyl-[acyl-carrier protein]. Malonyl-CoA + Acyl-carrier protein <=> CoA + Malonyl-[acyl-carrier protein] (R01626, EC 2.3.1.39). Catalysed by [acyl-carrier-protein] S-malonyltransferase: fabD (DQQ01_05900).
(3) From the substrate of step 1: Acetyl-CoA => Acetyl-[acyl-carrier protein]. Reaction R01624. No gene is listed for this step.
(4) Acetyl-[acyl-carrier protein] + Malonyl-[acyl-carrier protein] => Acetoacetyl-[acp]. Reaction R04355 (fabF), as in step 1 of module M00083.
  Alternative to steps 3-4: Acetyl-CoA + Malonyl-[acyl-carrier protein] => Acetoacetyl-[acp]. Acetyl-CoA + Malonyl-[acyl-carrier protein] <=> Acetoacetyl-[acp] + CoA + CO2 (R10707, EC 2.3.1.180). Catalysed by 3-oxoacyl-[acyl-carrier-protein] synthase III: DQQ01_05785.

[Further reactions]
  Hexadecanoyl-[acp] => 3-Oxostearoyl-[acp]. Hexadecanoyl-[acp] + Malonyl-[acyl-carrier protein] <=> 3-Oxostearoyl-[acp] + Acyl-carrier protein + CO2 (R07762, EC 2.3.1.179). Catalysed by 3-oxoacyl-[acyl-carrier-protein] synthase II: fabF.
  3-Oxostearoyl-[acp] => (3R)-3-Hydroxyoctadecanoyl-[acyl-carrier protein]. 3-Oxostearoyl-[acp] + NADPH + H+ <=> (3R)-3-Hydroxyoctadecanoyl-[acyl-carrier protein] + NADP+ (R07763, EC 1.1.1.100). Catalysed by 3-oxoacyl-[acyl-carrier protein] reductase: DQQ01_05905, DQQ01_11855.
  (3R)-3-Hydroxyoctadecanoyl-[acyl-carrier protein] => (2E)-Octadecenoyl-[acp]. (3R)-3-Hydroxyoctadecanoyl-[acyl-carrier protein] <=> (2E)-Octadecenoyl-[acp] + H2O (R07764, EC 2.3.1.-, 4.2.1.-). Catalysed by 3-hydroxyacyl-[acyl-carrier-protein] dehydratase: DQQ01_05920.

[Modules complete in this genome]
  Fatty acid biosynthesis, elongation (M00083)
